A KEGG organism pathway
Organism: Bacillus cereus ATCC 14579 (Prokaryotes > Bacteria > Bacilli > Bacillus)
The steps and any description are KEGG's general ones. This genome's genes are matched to them by orthology.

## Interactions and regulation (reference wiring, genes placed by orthology)
  Key: -> activation, -| inhibition, => induced expression, =| repressed expression, --- binding, -+- dissociation, ..> indirect effect, -/- lost interaction, ... state change.
  BC5028 [vanRB] => BC2052 [vanY] group (BC2052 [vanY], BC3307 [vanY], BC4514 [vanY], BC4847 [vanY])

## Genes
  BC5028: Two-component response regulator vanRB [K18344]
  BC0257: D-alanine--D-alanine ligase [K01921; EC 6.3.2.4]
  BC2550: D-alanine--D-alanine ligase [K01921; EC 6.3.2.4]
  BC0264: Alanine racemase [K01775; EC 5.1.1.1]
  BC2063: Alanine racemase [K01775; EC 5.1.1.1]
  BC0258: UDP-N-acetylmuramoylalanyl-D-glutamyl-2,6-diaminopimelate--D-alanyl-D-alanyl ligase [K01929; EC 6.3.2.10]
  BC3913: Phospho-N-acetylmuramoyl-pentapeptide-transferase [K01000; EC 2.7.8.13]
  BC3748: UDP-N-acetylglucosamine--N-acetylmuramyl-(Pentapeptide) pyrophosphoryl-undecaprenol N-acetylglucosamine transferase [K02563; EC 2.4.1.227]
  BC3910: UDP-N-acetylglucosamine--N-acetylmuramyl-(Pentapeptide) pyrophosphoryl-undecaprenol N-acetylglucosamine transferase [K02563; EC 2.4.1.227]
  BC4249: UDP-N-acetylglucosamine--N-acetylmuramyl-(Pentapeptide) pyrophosphoryl-undecaprenol N-acetylglucosamine transferase [K02563; EC 2.4.1.227]
  BC2052: D-alanyl-D-alanine carboxypeptidase [K07260; EC 3.4.17.14]
  BC3307: D-alanyl-D-alanine carboxypeptidase [K07260; EC 3.4.17.14]
  BC4514: D-alanyl-D-alanine carboxypeptidase [K07260; EC 3.4.17.14]
  BC4847: D-alanyl-D-alanine carboxypeptidase [K07260; EC 3.4.17.14]
  BC2985: Vancomycin B-type resistance protein vanW [K18346]

The pathway described above: Vancomycin resistance - Bacillus cereus ATCC 14579
KEGG pathway bce01502
Class: Human Diseases > Drug resistance: antimicrobial
